resolvin D biosynthesis in an organism or community that the file does not name
Subsystem of Mergem of draft translated to metanetx (mergem v1.1.0) (natJimenez/eukaryo_methods), a genome-scale metabolic model of an organism or community that the file does not name. It holds 7 reactions and 46 genes.
The model file names no subsystems; reactions are grouped by the subsystem or pathway that their identifiers have in BiGG, VMH, KEGG or MetaCyc, so a group may be only a fragment of its pathway.

1. phospholipase A2 (MNXR119880)
   a [glycerolipid]-(4Z,7Z,10Z,13Z,16Z,19Z)-docosahexaenoate + H2O → (4Z,7Z,10Z,13Z,16Z,19Z)-docosahexaenoate + a glycerolipid + H+  (cytosol)
   Genes: gp_EGV__NINE____SEVEN____TWO____FOUR____EIGHT______FOUR____SIX______ONE__ or gp_EGW__ONE____FOUR____TWO____THREE____SEVEN______FOUR____SIX______ONE__ or gp_EGW__ONE____ZERO____ONE____ZERO____TWO______FOUR____SIX______ONE__ or gp_EGV__NINE____SIX____THREE____FOUR____SEVEN______FOUR____SIX______ONE__ or gp_EGV__NINE____SEVEN____TWO____FOUR____SEVEN______FOUR____SIX______ONE__ or gp_EGW__ZERO____FIVE____THREE____ONE____FOUR______FOUR____SIX______ONE__ or gp_EGW__ONE____FOUR____THREE____NINE____EIGHT______FOUR____SIX______ONE__ or gp_EGV__NINE____SIX____EIGHT____FIVE____EIGHT______FOUR____SIX______ONE__ or gp_EGW__ZERO____FIVE____NINE____EIGHT____SEVEN______FOUR____SIX______ONE__ or gp_EGW__ONE____ZERO____FOUR____FIVE____TWO______FOUR____SIX______ONE__ or gp_EGW__ZERO____FIVE____SIX____NINE____THREE______FOUR____SIX______ONE__ or gp_EGV__NINE____SIX____EIGHT____FIVE____TWO______FOUR____SIX______ONE__ or gp_EGW__ONE____FOUR____TWO____ONE____FIVE______FOUR____SIX______ONE__ or gp_EGV__NINE____SIX____EIGHT____FIVE____FIVE______FOUR____SIX______ONE__ or gp_EGV__NINE____SEVEN____TWO____FIVE____THREE______FOUR____SIX______ONE__ or gp_EGW__ZERO____FIVE____THREE____ONE____TWO______FOUR____SIX______ONE__ or gp_EGW__ZERO____FIVE____THREE____ONE____THREE______FOUR____SIX______ONE__ or gp_EGV__NINE____SIX____EIGHT____FIVE____THREE______FOUR____SIX______ONE__ or gp_EGW__ZERO____ONE____TWO____TWO____ZERO______FOUR____SIX______ONE__ or gp_EGW__ONE____ZERO____ZERO____NINE____SIX______FOUR____SIX______ONE__ or gp_EGW__ONE____ZERO____THREE____ZERO____FIVE______FOUR____SIX______ONE__ or gp_EGV__NINE____SEVEN____TWO____FIVE____ZERO______FOUR____SIX______ONE__ or gp_EGV__NINE____EIGHT____THREE____THREE____TWO______FOUR____SIX______ONE__ or gp_EGW__ONE____FOUR____SEVEN____SEVEN____TWO______FOUR____SIX______ONE__ or gp_EGW__ONE____FIVE____TWO____SIX____SEVEN______FOUR____SIX______ONE__ or gp_EGW__ZERO____FIVE____THREE____ONE____ONE______FOUR____SIX______ONE__ or gp_EGW__ZERO____FIVE____THREE____ONE____SIX______FOUR____SIX______ONE__ or gp_EGV__NINE____SIX____EIGHT____FIVE____SEVEN______FOUR____SIX______ONE__ or gp_EGV__NINE____SIX____EIGHT____FIVE____SIX______FOUR____SIX______ONE__ or gp_EGW__ZERO____ONE____ONE____EIGHT____TWO______FOUR____SIX______ONE__ or gp_EGV__NINE____SEVEN____TWO____FOUR____SIX______FOUR____SIX______ONE__ or gp_EGW__ZERO____FIVE____THREE____ONE____ZERO______FOUR____SIX______ONE__ or gp_EGW__ZERO____SEVEN____ONE____ONE____SIX______FOUR____SIX______ONE__ or gp_EGV__NINE____NINE____FIVE____FIVE____THREE______FOUR____SIX______ONE__ or gp_EGV__NINE____THREE____SIX____SEVEN____NINE______FOUR____SIX______ONE__ or gp_EGW__ZERO____FIVE____THREE____ONE____FIVE______FOUR____SIX______ONE__

2. docosahexaenoate (17S)-lipoxygenase (MNXR123776)
   (4Z,7Z,10Z,13Z,16Z,19Z)-docosahexaenoate + oxygen → 17S-hydroperoxydocosahexaenoate  (cytosol)
   Genes: gp_EGV__NINE____THREE____EIGHT____SEVEN____THREE______FOUR____SIX______ONE__ or gp_EGV__NINE____NINE____FIVE____FIVE____FOUR______FOUR____SIX______ONE__ or gp_EGV__NINE____THREE____NINE____TWO____FIVE______FOUR____SIX______ONE__ or gp_EGV__NINE____THREE____NINE____TWO____FOUR______FOUR____SIX______ONE__ or gp_EGV__NINE____THREE____EIGHT____SEVEN____TWO______FOUR____SIX______ONE__

3. phospholipid-hydroperoxide glutathione peroxidase GPX4 (MNXR119943)
   17S-hydroperoxydocosahexaenoate + a reduced unknown electron carrier → (17S)-hydroxydocosahexaenoate + an oxidized unknown electron carrier + H2O  (cytosol)
   Genes: gp_EGW__ZERO____SEVEN____SIX____ZERO____THREE______FOUR____SIX______ONE__ or gp_EGW__ONE____ONE____ONE____SIX____NINE______FOUR____SIX______ONE__ or gp_EGW__ZERO____SEVEN____SIX____ZERO____FOUR______FOUR____SIX______ONE__ or gp_EGV__NINE____NINE____FOUR____EIGHT____FOUR______FOUR____SIX______ONE__

4. (17S)-hydroxydocosahexaenoate 7-lipoxygenase (MNXR123777)
   (17S)-hydroxydocosahexaenoate + oxygen → (7S,17S)-17-hydroxy-7-hydroperoxydocosahexaenoate  (cytosol)
   Genes: gp_EGV__NINE____THREE____EIGHT____ZERO____ONE______FOUR____SIX______ONE__

5. (17S)-hydroxydocosahexaenoate 7-lipoxygenase (MNXR123780)
   (7S,17S)-17-hydroxy-7-hydroperoxydocosahexaenoate → 7,8-epoxy-17S-hydroxy-docosahexaenoate + H2O  (cytosol)
   Genes: gp_EGV__NINE____THREE____EIGHT____ZERO____ONE______FOUR____SIX______ONE__

6. (17S)-hydroxydocosahexaenoate 4-lipoxygenase (MNXR123778)
   (17S)-hydroxydocosahexaenoate + oxygen → (4S,17S)-17-hydroxy-4-hydroperoxydocosahexaenoate  (cytosol)
   Genes: gp_EGV__NINE____THREE____EIGHT____ZERO____ONE______FOUR____SIX______ONE__

7. (17S)-hydroxydocosahexaenoate 4-lipoxygenase (MNXR123779)
   (4S,17S)-17-hydroxy-4-hydroperoxydocosahexaenoate → 4(5)-epoxy-17S-hydroxy-docosahexaenoate + H2O  (cytosol)
   Genes: gp_EGV__NINE____THREE____EIGHT____ZERO____ONE______FOUR____SIX______ONE__